Pantothenate and coa biosynthesis in Saccharomyces cerevisiae S288C
Subsystem of Model Exported from COBRA Toolbox (hongzhonglu/yeast_GEM_multi_omics_analysis), a genome-scale metabolic model of Saccharomyces cerevisiae S288C. It holds 9 reactions and 10 genes.

reaction | equation | compartment | EC | gene rule | PMID
2-dehydropantoate 2-reductase | 2-dehydropantoate + H+ + NADPH => (R)-pantoate + NADP(+) | cytoplasm | - | PAN5 | -
pantothenate synthase | (R)-pantoate + ATP + beta-alanine => (R)-pantothenate + AMP + diphosphate + H+ | cytoplasm | - | PAN6 | -
pantothenate kinase | (R)-pantothenate + ATP => (R)-4'-phosphopantothenic acid + ADP + H+ | cytoplasm | - | CAB1 | -
phosphopantothenate-cysteine ligase | (R)-4'-phosphopantothenic acid + CTP + L-cysteine => CMP + diphosphate + H+ + N-[(R)-4-phosphonopantothenoyl]-L-cysteine | cytoplasm | - | CAB2 | -
phosphopantothenoylcysteine decarboxylase | H+ + N-[(R)-4-phosphonopantothenoyl]-L-cysteine => CO2 + pantetheine 4'-phosphate | cytoplasm | - | CAB3 and SIS2 and VHS3 | -
pantetheine-phosphate adenylyltransferase | ATP + H+ + pantetheine 4'-phosphate => 3'-dephospho-CoA + diphosphate | cytoplasm | - | CAB4 | -
dephospho-CoA kinase | 3'-dephospho-CoA + ATP => ADP + CoA + H+ | cytoplasm | - | CAB5 | -
3-methyl-2-oxobutanoate hydroxymethyltransferase | 3-methyl-2-oxobutanoate + 5,10-methylenetetrahydrofolate + H2O => 2-dehydropantoate + THF | cytoplasm | - | ECM31 | -
panthetheine-phosphate adenylyltransferase | ATP + H+ + pantetheine 4'-phosphate => 3'-dephospho-CoA + diphosphate | cytoplasm | - | - | -